One subsystem of 59310.0 (lanl/friendlyNets), a genome-scale metabolic model of Streptococcus macedonicus: 27 reactions and 11 genes.
The model file names no subsystems; reactions are grouped by the subsystem or pathway that their identifiers have in BiGG, VMH, KEGG or MetaCyc, so a group may be only a fragment of its pathway.

1. (3R)-3-Hydroxybutanoyl-[acyl-carrier-protein] hydro-lyase, EC 2.3.1.85, 2.3.1.86, 4.2.1.58
   (R)-3-Hydroxyoctanoyl-[acyl-carrier protein] <-> (2E)-Octenoyl-[acp] + H2O  (cytosol)
   Genes: fabZ

2. (3R)-3-Hydroxybutanoyl-[acyl-carrier-protein] hydro-lyase, EC 4.2.1.58
   (R)-3-Hydroxybutanoyl-[acyl-carrier protein] <-> But-2-enoyl-[acyl-carrier protein] + H2O  (cytosol)
   Genes: fabZ

3. (3R)-3-Hydroxypalmitoyl-[acyl-carrier-protein] hydro-lyase, EC 2.3.1.85, 2.3.1.86, 4.2.1.59
   HMA <-> (2E)-Tetradecenoyl-[acp] + H2O  (cytosol)
   Genes: fabZ

4. (3R)-3-Hydroxypalmitoyl-[acyl-carrier-protein]:NADP+ oxidoreductase, EC 1.1.1.100, 2.3.1.85, 2.3.1.86
   R-3-hydroxypalmitoyl-acyl-carrierprotein- + NADP <-> 3-oxohexadecanoyl-acp + NADPH  (cytosol)
   Genes: WP_252531523.1 or fabG

5. Dodecanoyl-[acyl-carrier-protein] hydrolase, EC 3.1.2.14, 3.1.2.21
   H2O + Dodecanoyl-ACP -> ddca + H+ + ACP  (cytosol)
   Genes: WP_265644064.1

6. Malonyl-CoA:[acyl-carrier-protein] S-malonyltransferase, EC 2.3.1.39, 2.3.1.85, 2.3.1.86
   H+ + Malonyl-CoA + ACP <-> CoA + Malonyl-acyl-carrierprotein-  (cytosol)
   Genes: fabD or PY824_RS02060 or WP_014293718.1

7. butyryl-[acyl-carrier protein]:malonyl-[acyl-carrier-protein] C-acyltransferase (decarboxylating), EC 2.3.1.179, 2.3.1.180, 2.3.1.41
   Butyryl-ACP + Malonyl-acyl-carrierprotein- -> 3-Oxohexanoyl-[acp] + CO2 + ACP  (cytosol)
   Genes: WP_265643928.1

8. (3R)-3-Hydroxyhexanoyl-[acyl-carrier-protein]:NADP+ oxidoreductase, EC 1.1.1.100, 2.3.1.85, 2.3.1.86
   D-3-Hydroxyhexanoyl-[acp] + NADP <-> NADPH + 3-Oxohexanoyl-[acp]  (cytosol)
   Genes: WP_252531523.1 or fabG

9. acetyl-CoA:[acyl-carrier-protein] S-acetyltransferase, EC 2.3.1.179, 2.3.1.180, 2.3.1.38
   Acetyl-CoA + ACP <-> CoA + Acetyl-ACP  (cytosol)
   Genes: PY824_RS02060 or WP_014293718.1

10. Acyl-[acyl-carrier-protein]:malonyl-[acyl-carrier-protein] C-acyltransferase (decarboxylating), EC 2.3.1.179, 2.3.1.180, 2.3.1.41
   Acetyl-ACP + Malonyl-acyl-carrierprotein- -> CO2 + Acetoacetyl-ACP + ACP  (cytosol)
   Genes: WP_265643928.1

11. (3R)-3-Hydroxybutanoyl-[acyl-carrier protein]:NADP+ oxidoreductase, EC 1.1.1.100, 2.3.1.85, 2.3.1.86
   NADP + (R)-3-Hydroxybutanoyl-[acyl-carrier protein] <-> NADPH + Acetoacetyl-ACP  (cytosol)
   Genes: WP_252531523.1 or fabG

12. hexanoyl-[acyl-carrier protein]:malonyl-[acyl-carrier-protein] C-acyltransferase (decarboxylating), EC 2.3.1.179, 2.3.1.180, 2.3.1.41
   Hexanoyl-ACP + H+ + Malonyl-acyl-carrierprotein- -> 3-oxooctanoyl-acp + CO2 + ACP  (cytosol)
   Genes: WP_265643928.1

13. (3R)-3-Hydroxyoctanoyl-[acyl-carrier-protein]:NADP+ oxidoreductase, EC 1.1.1.100, 2.3.1.85, 2.3.1.86
   NADP + (R)-3-Hydroxyoctanoyl-[acyl-carrier protein] <-> NADPH + H+ + 3-oxooctanoyl-acp  (cytosol)
   Genes: WP_252531523.1 or fabG

14. FabH, EC 2.3.1.180
   Acetyl-CoA + Malonyl-acyl-carrierprotein- -> Acetoacetyl-ACP + CoA + CO2  (cytosol)
   Genes: PY824_RS02055

15. Decanoyl-[acyl-carrier protein]:malonyl-[acyl-carrier-protein] C-acyltransferase (decarboxylating), EC 2.3.1.179, 2.3.1.180, 2.3.1.41
   Decanoyl-ACP + Malonyl-acyl-carrierprotein- -> 3-oxododecanoyl-acp + CO2 + ACP  (cytosol)
   Genes: WP_265643928.1

16. (3R)-3-Hydroxydodecanoyl-[acyl-carrier-protein]:NADP+ oxidoreductase, EC 1.1.1.100, 2.3.1.85, 2.3.1.86
   D-3-Hydroxydodecanoyl-[acp] + NADP <-> NADPH + 3-oxododecanoyl-acp  (cytosol)
   Genes: WP_252531523.1 or fabG

17. dodecanoyl-[acyl-carrier-protein]:malonyl-[acyl-carrier-protein] C-acyltransferase (decarboxylating), EC 2.3.1.179, 2.3.1.180, 2.3.1.41
   Dodecanoyl-ACP + Malonyl-acyl-carrierprotein- -> 3-oxotetradecanoyl-acp + CO2 + ACP  (cytosol)
   Genes: WP_265643928.1

18. (3R)-3-Hydroxytetradecanoyl-[acyl-carrier-protein]:NADP+ oxidoreductase, EC 1.1.1.100, 2.3.1.85, 2.3.1.86
   NADP + HMA <-> NADPH + 3-oxotetradecanoyl-acp  (cytosol)
   Genes: WP_252531523.1 or fabG

19. Tetradecanoyl-[acyl-carrier protein]:malonyl-[acyl-carrier-protein] C-acyltransferase (decarboxylating), EC 2.3.1.179, 2.3.1.180, 2.3.1.41
   Myristoyl-ACP + Malonyl-acyl-carrierprotein- -> CO2 + 3-oxohexadecanoyl-acp + ACP  (cytosol)
   Genes: WP_265643928.1

20. Octanoyl-[acyl-carrier protein]:malonyl-[acyl-carrier-protein] C-acyltransferase (decarboxylating), EC 2.3.1.179, 2.3.1.180, 2.3.1.41
   Octanoyl-ACP + Malonyl-acyl-carrierprotein- -> CO2 + 3-oxodecanoyl-acp + ACP  (cytosol)
   Genes: WP_265643928.1

21. (3R)-3-Hydroxydecanoyl-[acyl-carrier-protein]:NADP+ oxidoreductase, EC 1.1.1.100, 2.3.1.85, 2.3.1.86
   (R)-3-Hydroxydecanoyl-[acyl-carrier protein] + NADP <-> 3-oxodecanoyl-acp + NADPH + H+  (cytosol)
   Genes: WP_252531523.1 or fabG

22. Oleoyl-[acyl-carrier-protein] hydrolase, EC 2.3.1.85, 3.1.2.14
   hexadecanoyl-acp + H2O -> Palmitate + ACP  (cytosol)
   Genes: WP_265644064.1

23. fatty-acyl-ACP hydrolase, EC 3.1.2.-, 3.1.2.14
   Octanoyl-ACP + H2O -> octanoate + H+ + ACP  (cytosol)
   Genes: WP_265644064.1

24. (3R)-3-Hydroxybutanoyl-[acyl-carrier-protein] hydro-lyase, EC 2.3.1.85, 2.3.1.86, 4.2.1.58
   D-3-Hydroxyhexanoyl-[acp] <-> (2E)-Hexenoyl-[acp] + H2O  (cytosol)
   Genes: fabZ

25. (3R)-3-Hydroxybutanoyl-[acyl-carrier-protein] hydro-lyase, EC 2.3.1.85, 2.3.1.86, 4.2.1.58
   D-3-Hydroxydodecanoyl-[acp] <-> (2E)-Dodecenoyl-[acp] + H2O  (cytosol)
   Genes: fabZ

26. Acetyl-CoA:carbon-dioxide ligase (ADP-forming), EC 6.4.1.2
   ATP + Acetyl-CoA + H2CO3 -> ADP + Phosphate + H+ + Malonyl-CoA  (cytosol)
   Genes: accD or PY824_RS02105

27. fatty-acyl-ACP hydrolase, EC 3.1.2.-, 3.1.2.14
   H2O + Decanoyl-ACP -> Decanoate + H+ + ACP  (cytosol)
   Genes: WP_265644064.1

Subsystem: Fatty acid biosynthesis